Amino sugar and nucleotide sugar metabolism in an organism or community that the file does not name
Subsystem of Ochrobactrum_A_rhizosphaerae_MAG_03__testmultiplegenomes.RAST.fbamodel (TheMEMOLab/SalmonMicrobialGenomeAtlas_SMGA), a genome-scale metabolic model of an organism or community that the file does not name. It holds 7 reactions and 5 genes.
The model file names no subsystems; reactions are grouped by the subsystem or pathway that their identifiers have in BiGG, VMH, KEGG or MetaCyc, so a group may be only a fragment of its pathway.

reaction | equation | compartment | EC | gene rule | PMID
D glucosamine 6 phosphate aminohydrolase ketol isomerizing | H2O + D-Glucosamine phosphate → NH3 + D-fructose-6-phosphate | cytosol_0 | 3.5.99.6 | Ochrobactrum_A_rhizosphaerae_MAG_03__testmultiplegenomes.RAST.CDS.2712 | -
UDP-N-acetylmuramate:NADP+ oxidoreductase | NADP + UDP-MurNAc ⇌ NADPH + H+ + UDP-N-acetylglucosamine enolpyruvate | cytosol_0 | 1.1.1.158, 1.3.1.98 | Ochrobactrum_A_rhizosphaerae_MAG_03__testmultiplegenomes.RAST.CDS.3197 | -
chitobiose N acetylglucosaminohydrolase | H2O + Chitobiose → 2 N-Acetyl-D-glucosamine | cytosol_0 | 3.2.1.52 | Ochrobactrum_A_rhizosphaerae_MAG_03__testmultiplegenomes.RAST.CDS.764 | -
D-Glucosamine 1-phosphate 1,6-phosphomutase | D-Glucosamine phosphate → D-Glucosamine1-phosphate | cytosol_0 | 5.4.2.10 | unknown gene | -
Acetyl-CoA:D-glucosamine-1-phosphate N-acetyltransferase | Acetyl-CoA + D-Glucosamine1-phosphate → CoA + H+ + N-Acetyl-D-glucosamine1-phosphate | cytosol_0 | 2.3.1.157 | Ochrobactrum_A_rhizosphaerae_MAG_03__testmultiplegenomes.RAST.CDS.1452 and Ochrobactrum_A_rhizosphaerae_MAG_03__testmultiplegenomes.RAST.CDS.1452 | -
UTP:N-acetyl-alpha-D-glucosamine-1-phosphate uridylyltransferase | UTP + N-Acetyl-D-glucosamine1-phosphate → PPi + UDP-N-acetylglucosamine | cytosol_0 | 2.7.7.23 | Ochrobactrum_A_rhizosphaerae_MAG_03__testmultiplegenomes.RAST.CDS.1452 and Ochrobactrum_A_rhizosphaerae_MAG_03__testmultiplegenomes.RAST.CDS.1452 | -
Phosphoenolpyruvate UDP N acetyl D glucosamine 1 carboxyvinyl transferase | UDP-N-acetylglucosamine + Phosphoenolpyruvate → Phosphate + UDP-N-acetylglucosamine enolpyruvate | cytosol_0 | 2.5.1.7 | Ochrobactrum_A_rhizosphaerae_MAG_03__testmultiplegenomes.RAST.CDS.2153 | -

Genes: Ochrobactrum_A_rhizosphaerae_MAG_03__testmultiplegenomes.RAST.CDS.2712, Ochrobactrum_A_rhizosphaerae_MAG_03__testmultiplegenomes.RAST.CDS.3197, Ochrobactrum_A_rhizosphaerae_MAG_03__testmultiplegenomes.RAST.CDS.2153, Ochrobactrum_A_rhizosphaerae_MAG_03__testmultiplegenomes.RAST.CDS.764, Ochrobactrum_A_rhizosphaerae_MAG_03__testmultiplegenomes.RAST.CDS.1452